Path2Models BMID000000141761: genome-scale metabolic model of Sulfuricurvum kujiense (strain ATCC BAA-921 / DSM 16994 / JCM 11577 / YK-1)
Generated automatically from KEGG and MetaCyc with the SuBliMinaL Toolbox for the Path2Models project (PMID 24180668). The file also holds 1391 placeholder transport steps without genes, one for each metabolite, which are not listed.

The model has 1375 reactions, 2717 metabolites and 1118 genes. Metabolites by compartment: intracellular 1342, extracellular 1342, biomass 33.
The model assigns no subsystems; reactions are grouped by the KEGG pathway of their KEGG reaction, so a group may be only a fragment of its pathway. Arrows are two-way because the pipeline did not curate directions.

Subsystems (reactions, genes):
- Reactions with no subsystem: 540, 379
- Purine metabolism: 76, 97
- Pyrimidine metabolism: 53, 59
- Arginine and proline metabolism: 46, 57
- Fatty acid biosynthesis: 44, 11
- Glycolysis / Gluconeogenesis: 36, 59
- Pyruvate metabolism: 36, 53
- Amino sugar and nucleotide sugar metabolism: 34, 52
- Cysteine and methionine metabolism: 32, 38
- Porphyrin and chlorophyll metabolism: 32, 39
- Phenylalanine, tyrosine and tryptophan biosynthesis: 29, 37
- Citrate cycle (TCA cycle): 26, 42
- Alanine, aspartate and glutamate metabolism: 26, 42
- Nitrogen metabolism: 24, 44
- Valine, leucine and isoleucine biosynthesis: 24, 20
- Aminoacyl-tRNA biosynthesis: 24, 45
- Carbon fixation pathways in prokaryotes: 23, 59
- Folate biosynthesis: 22, 24
- Methane metabolism: 21, 45
- Glycerophospholipid metabolism: 21, 24
- Glycine, serine and threonine metabolism: 20, 35
- One carbon pool by folate: 20, 22
- Pantothenate and CoA biosynthesis: 20, 26
- Carbon fixation in photosynthetic organisms: 19, 28
- Lipopolysaccharide biosynthesis: 19, 26
- Glyoxylate and dicarboxylate metabolism: 18, 25
- Lysine biosynthesis: 17, 23
- Biotin metabolism: 17, 13
- Nicotinate and nicotinamide metabolism: 16, 18
- Terpenoid backbone biosynthesis: 16, 18
- Ubiquinone and other terpenoid-quinone biosynthesis: 15, 10
- Peptidoglycan biosynthesis: 14, 19
- Pentose phosphate pathway: 13, 22
- Riboflavin metabolism: 13, 17
- Starch and sucrose metabolism: 12, 19
- Galactose metabolism: 12, 11
- Fructose and mannose metabolism: 11, 16
- Sulfur metabolism: 10, 16
- Histidine metabolism: 10, 18
- Propanoate metabolism: 9, 14
- Glutathione metabolism: 9, 8
- Butanoate metabolism: 8, 18
- Valine, leucine and isoleucine degradation: 8, 13
- Streptomycin biosynthesis: 8, 14
- Thiamine metabolism: 8, 12
- Vitamin B6 metabolism: 8, 7
- Tyrosine metabolism: 7, 3
- Phenylalanine metabolism: 7, 5
- Selenocompound metabolism: 7, 13
- Benzoate degradation: 7, 4
- Biosynthesis of unsaturated fatty acids: 6, 5
- D-Glutamine and D-glutamate metabolism: 6, 18
- Styrene degradation: 6, 2
- Inositol phosphate metabolism: 5, 4
- C5-Branched dibasic acid metabolism: 5, 9
- Tryptophan metabolism: 5, 4
- Taurine and hypotaurine metabolism: 4, 10
- Polyketide sugar unit biosynthesis: 4, 10
- Glycerolipid metabolism: 4, 5
- Ether lipid metabolism: 4, 1
- Nitrotoluene degradation: 4, 7
- Dioxin degradation: 4, 2
- Pentose and glucuronate interconversions: 3, 6
- Ascorbate and aldarate metabolism: 3, 3
- Fatty acid degradation: 3, 3
- Cyanoamino acid metabolism: 3, 10
- Glucosinolate biosynthesis: 3, 2
- beta-Alanine metabolism: 3, 6
- Arachidonic acid metabolism: 3, 2
- Xylene degradation: 3, 2
- Lysine degradation: 2, 1
- Novobiocin biosynthesis: 2, 4
- Isoquinoline alkaloid biosynthesis: 2, 2
- Tropane, piperidine and pyridine alkaloid biosynthesis: 2, 3
- D-Alanine metabolism: 2, 4
- Butirosin and neomycin biosynthesis: 2, 2
- Linoleic acid metabolism: 2, 2
- alpha-Linolenic acid metabolism: 2, 1
- Toluene degradation: 2, 2
- Chloroalkane and chloroalkene degradation: 2, 5
- Atrazine degradation: 1, 2
- Benzoxazinoid biosynthesis: 1, 3
- Biosynthesis of vancomycin group antibiotics: 1, 3
- Tetracycline biosynthesis: 1, 4
- Aflatoxin biosynthesis: 1, 4
- Fatty acid elongation: 1, 1
- Zeatin biosynthesis: 1, 1
- N-Glycan biosynthesis: 1, 1
- Various types of N-glycan biosynthesis: 1, 1
- Biosynthesis of siderophore group nonribosomal peptides: 1, 1
- Biosynthesis of ansamycins: 1, 1
- Phosphonate and phosphinate metabolism: 1, 1
- Bisphenol degradation: 1, 1
- Biosynthesis of type II polyketide products: 1, 1
- Aminobenzoate degradation: 1, 1

Biomass reaction BIOMASS_REACTION: glycine + L-tyrosine zwitterion + L-aspartate(1-) + L-lysinium(1+) + L-threonine zwitterion + L-isoleucine zwitterion + L-leucine zwitterion + L-valine zwitterion + L-argininium(1+) + L-asparagine zwitterion + glutamate(1-) + L-glutamine zwitterion + L-proline + L-histidine zwitterion + L-alanine zwitterion + L-serine + L-cysteine zwitterion + L-methionine zwitterion + L-phenylalanine + L-tryptophan zwitterion + AMP + GMP(3-) + CMP + UMP(2-) + dAMP + dGMP(2-) + dCMP(2-) + dTMP + glycogen + ATP => ADP + phosphate + biomass